One subsystem of C3R12 (sirno/niche_expansion_data), a genome-scale metabolic model of an organism or community that the file does not name: 3 reactions and 4 genes.
The model file names no subsystems; reactions are grouped by the subsystem or pathway that their identifiers have in BiGG, VMH, KEGG or MetaCyc, so a group may be only a fragment of its pathway.

1. Glycine C acetyltransferase  irreversible, EC 2.3.1.37
   L-2-Amino-3-oxobutanoate + CoA → Acetyl-CoA + Glycine  (cytosol)
   Genes: SEED_fig_6666666_304729_peg_2198

2. L-allo-Threonine Aldolase, EC 4.1.2.5
   L-Allo-threonine → Acetaldehyde + Glycine  (cytosol)
   Genes: SEED_fig_6666666_304729_peg_1277 or SEED_fig_6666666_304729_peg_349 or SEED_fig_6666666_304729_peg_928

3. Threonine aldolase, EC 4.1.2.5
   L-Threonine → Acetaldehyde + Glycine  (cytosol)
   Genes: SEED_fig_6666666_304729_peg_1277 or SEED_fig_6666666_304729_peg_349 or SEED_fig_6666666_304729_peg_928

Genes: SEED_fig_6666666_304729_peg_2198, SEED_fig_6666666_304729_peg_1277, SEED_fig_6666666_304729_peg_349, SEED_fig_6666666_304729_peg_928

Subsystem: Glycine, serine, alanine, and threonine metabolism